Cardiolipin Biosynthesis CL(8:0/13:0/13:0/a-15:0) (SMP0227529)

Organism: Homo sapiens
Category: Metabolite Pathway / Metabolic

Reactions among these elements
1. Dihydroxyacetone phosphate + NADH => Glycerol 3-phosphate + NAD; enzyme: Glycerol-3-phosphate dehydrogenase [NAD(+)], cytoplasmic (GPD1)
2. Octanoyl-CoA + Glycerol 3-phosphate => Coenzyme A + LysoPA(8:0/0:0); enzyme: Glycerol-3-phosphate acyltransferase (GPAM)
3. LysoPA(8:0/0:0) + Tridecanoyl-CoA => Coenzyme A + PA(8:0/13:0); enzyme: 1-Acyl-sn-glycerol-3-phosphate acyltransferase epsilon

Proteins
Glycerol-3-phosphate dehydrogenase [NAD(+)], cytoplasmic (GPD1, P21695); 1-Acyl-sn-glycerol-3-phosphate acyltransferase epsilon (AGPAT5, Q9NUQ2); Phosphatidate cytidylyltransferase 2 (CDS2, O95674); CDP-diacylglycerol--glycerol-3-phosphate 3-phosphatidyltransferase, mitochondrial (PGS1, Q32NB8); Phosphatidylglycerophosphatase and protein-tyrosine phosphatase 1 (PTPMT1, Q8WUK0); Cardiolipin synthase (CRLS1, Q9UJA2); Glycerol-3-phosphate acyltransferase

Genes in the diagram
GPAM

Metabolites
Coenzyme A; Cytidine monophosphate; Cytidine triphosphate; Dihydroxyacetone phosphate; Glycerol 3-phosphate; Hydrogen Ion; LysoPA(8:0/0:0); NAD; NADH; Octanoyl-CoA; PA(8:0/13:0); PG(16:0/16:0); Phosphate; Pyrophosphate; Tridecanoyl-CoA; Water

Summary
Cardiolipin (CL) is an important component of the inner mitochondrial membrane where it constitutes about 20% of the total lipid composition. It is essential for the optimal function of numerous enzymes that are involved in mitochondrial energy metabolism (Wikipedia). Cardiolipin biosynthesis occurs mainly in the mitochondria, but there also exists an alternative synthesis route for CDP-diacylglycerol that takes place in the endoplasmic reticulum. This second route may supplement this pathway. All membrane-localized enzymes are coloured dark green in the image. First, dihydroxyacetone phosphate (or glycerone phosphate) from glycolysis is used by the cytosolic enzyme glycerol-3-phosphate dehydrogenase [NAD(+)] to synthesize sn-glycerol 3-phosphate. Second, the mitochondrial outer membrane enzyme glycerol-3-phosphate acyltransferase esterifies an acyl-group to the sn-1 position of sn-glycerol 3-phosphate to form 1-acyl-sn-glycerol 3-phosphate (lysophosphatidic acid or LPA). Third, the enzyme 1-acyl-sn-glycerol-3-phosphate acyltransferase converts LPA into phosphatidic acid (PA or 1,2-diacyl-sn-glycerol 3-phosphate) by esterifying an acyl-group to the sn-2 position of the glycerol backbone. PA is then transferred to the inner mitochondrial membrane to continue cardiolipin synthesis. Fourth, magnesium-dependent phosphatidate cytidylyltransferase catalyzes the conversion of PA into CDP-diacylglycerol. Fifth, CDP-diacylglycerol--glycerol-3-phosphate 3-phosphatidyltransferase synthesizes phosphatidylglycerophosphate (PGP). Sixth, phosphatidylglycerophosphatase and protein-tyrosine phosphatase dephosphorylates PGP to form phosphatidylglycerol (PG). Last, cardiolipin synthase catalyzes the synthesis of cardiolipin by transferring a phosphatidyl group from a second CDP-diacylglycerol to PG. It requires a divalent metal cation cofactor.

References
PMID 16678169, PMID 21173190, PMID 22409430, PMID 16460752, PMID 24549054, PMID 7772607, PMID 14702039, PMID 17974005